Path2Models BMID000000141094: Glycine, serine and threonine metabolism
Organism: Burkholderia cepacia (strain J2315 / LMG 16656)
42 reactions and 95 genes.
The model assigns no subsystems; reactions are grouped by the KEGG pathway of their KEGG reaction, so a group may be only a fragment of its pathway. Arrows are two-way because the pipeline did not curate directions.

reaction | equation | compartment | EC | gene rule | PMID
MNXR32268_i: 3-Phosphoserine:2-oxoglutarate aminotransferase | 2-oxoglutarate + O-phospho-L-serine <=> 3-phospho-hydroxypyruvate + L-glutamate | intracellular | 2.6.1.52 | BCAL2955 or MetaCyc_GJI4_3015_MONOMER | -
MNXR4184_i: 3-Phospho-D-glycerate:NAD+ 2-oxidoreductase | H(+) + NADH(2-) + 3-phospho-hydroxypyruvate <=> 3-phospho-D-glycerate + NAD(+) | intracellular | 1.1.1.95 | BCAL0460 or BCAM1715 or BCAM2587 or MetaCyc_GJI4_6230_MONOMER | -
MNXR4195_i: 2-Phospho-D-glycerate 2,3-phosphomutase | 3-phospho-D-glycerate <=> 2-phospho-D-glycerate | intracellular | 5.4.2.1, 5.4.2.4 | BCAL0739 or BCAL3342 or MetaCyc_GJI4_3758_MONOMER or MetaCyc_GJI4_6123_MONOMER or MetaCyc_GJI4_2715_MONOMER or MetaCyc_GJI4_3421_MONOMER or MetaCyc_GJI4_766_MONOMER | -
MNXR2757_i: ATP:(R)-glycerate 2-phosphotransferase | H(+) + 2-phospho-D-glycerate + ADP <=> D-glycerate + ATP | intracellular | 2.7.1.165, 2.7.1.31 | - | -
MNXR2756_i: ATP:(R)-glycerate 3-phosphotransferase | H(+) + 3-phospho-D-glycerate + ADP <=> D-glycerate + ATP | intracellular | 2.7.1.31 | BCAL1998 or MetaCyc_GJI4_1211_MONOMER | -
MNXR2769_i: D-Glycerate:NAD+ 2-oxidoreductase | H(+) + NADH(2-) + 3-hydroxypyruvate <=> D-glycerate + NAD(+) | intracellular | 1.1.1.26, 1.1.1.29, 1.1.1.79, 1.1.1.81 | BCAL1748 or BCAL0632 or BCAS0384 or MetaCyc_GJI4_1781_MONOMER | -
MNXR3016_i: D-Glycerate:NADP+ 2-oxidoreductase | H(+) + 3-hydroxypyruvate + NADPH <=> D-glycerate + NADP(+) | intracellular | 1.1.1.79, 1.1.1.81, 1.1.1.92 | BCAL0632 or BCAS0384 or BCAL1748 | -
MNXR947_i: p-Cumic alcohol:NADP+ oxidoreductase | H2O + betaine aldehyde + NADP(+) <=> 2 H(+) + betaine + NADPH | intracellular | 1.2.1.8 | BCAM0415 or BCAM1844 or BCAM2342 | -
MNXR946_i: p-cumic alcohol:NAD+ oxidoreductase | H2O + betaine aldehyde + NAD(+) <=> 2 H(+) + NADH(2-) + betaine | intracellular | 1.2.1.3, 1.2.1.8 | BCAM0415 or BCAM1844 or BCAM2342 or MetaCyc_GJI4_1865_MONOMER or MetaCyc_GJI4_4036_MONOMER or MetaCyc_GJI4_5973_MONOMER | -
MNXR949_i: Trimethylaminoacetate:L-homosysteine S-methyltransferase | homocysteine zwitterion + betaine <=> N,N-dimethylglycine zwitterion + L-methionine zwitterion | intracellular | 2.1.1.5 | BCAL0681 or BCAL0682 or BCAM2484 | -
MNXR5057_i: L-threonine:NAD+ oxidoreductase | 2 H(+) + NADH(2-) + L-2-amino-3-oxobutanoate <=> L-threonine zwitterion + NAD(+) | intracellular | 1.1.1.103 | BCAM0011 or MetaCyc_GJI4_3630_MONOMER | -
MNXR3044_i: L-Homoserine:NAD+ oxidoreductase | H(+) + NADH(2-) + L-aspartate 4-semialdehyde <=> L-homoserine zwitterion + NAD(+) | intracellular | 1.1.1.3 | BCAL1926 | -
MNXR3047_i: ATP:L-homoserine O-phosphotransferase | H(+) + O-phosphonato-L-homoserine(2-) + ADP <=> ATP + L-homoserine zwitterion | intracellular | 2.7.1.39 | BCAM0899 or MetaCyc_GJI4_4520_MONOMER | -
MNXR3045_i: L-homoserine:NADP+ oxidoreductase | H(+) + L-aspartate 4-semialdehyde + NADPH <=> L-homoserine zwitterion + NADP(+) | intracellular | 1.1.1.3 | BCAL1926 or MetaCyc_GJI4_1962_MONOMER | -
MNXR832_i: L-Aspartate-4-semialdehyde:NADP+ oxidoreductase (phosphorylating) | H(+) + 4-phosphonato-L-aspartic acid(2-) + NADPH <=> L-aspartate 4-semialdehyde + NADP(+) + phosphate | intracellular | 1.2.1.11 | BCAM0986 or MetaCyc_GJI4_4609_MONOMER | -
MNXR30981_i: L-2,4-diaminobutyrate:2-oxoglutarate 4-aminotransferase | 2-oxoglutarate + L-2,4-diazaniumylbutyrate <=> L-aspartate 4-semialdehyde + L-glutamate | intracellular | 2.6.1.-, 2.6.1.76 | BCAS0031 | -
MNXR19020_i: L-Aspartate-4-semialdehyde:NAD+ oxidoreductase | H2O + L-aspartate 4-semialdehyde + NAD(+) <=> H(+) + H(+) + NADH(2-) + L-aspartate(1-) | intracellular | 1.2.1.- | BCAS0030 | -
MNXR861_i: ATP:L-aspartate 4-phosphotransferase | ATP + L-aspartate(1-) <=> 4-phosphonato-L-aspartic acid(2-) + ADP | intracellular | 2.7.2.4 | BCAL2146 or MetaCyc_GJI4_2194_MONOMER | -
MNXR2572_i: dihydrolipoylprotein:NAD+ oxidoreductase | H(+) + NADH(2-) + lipoylprotein <=> dihydrolipoylprotein + NAD(+) | intracellular | 1.8.1.4 | BCAL1215 or BCAL1517 or BCAL2207 | -
MNXR55550_i: S-aminomethyldihydrolipoylprotein:(6S)-tetrahydrofolate aminomethyltransferase (ammonia-forming) | NH4(+) + dihydrolipoylprotein + (6R)-5,10-methylenetetrahydrofolate <=> (6S)-5,6,7,8-tetrahydrofolate + S(8)-aminomethyldihydrolipoylprotein | intracellular | 2.1.2.10 | BCAL0075 or BCAL3197 or BCAM2326 | -
MNXR55549_i: glycine:lipoylprotein oxidoreductase (decarboxylating and acceptor-aminomethylating) | CO(2) + S(8)-aminomethyldihydrolipoylprotein <=> glycine + lipoylprotein | intracellular | 1.4.4.2 | BCAL0073 | -
MNXR5056_i: L-Allothreonine acetaldehyde-lyase | glycine + acetaldehyde <=> L-allothreonine zwitterion | intracellular | 4.1.2.48, 4.1.2.49, 4.1.2.5 | BCAM2671 | -
MNXR4772_i: sarcosine:oxygen oxidoreductase (demethylating) | H2O + sarcosine + dioxygen <=> hydrogen peroxide + glycine + formaldehyde | intracellular | 1.5.3.1 | BCAM0667 or BCAM2388 or BCAM2389 or BCAM2390 or BCAM2391 or MetaCyc_GJI4_6020_MONOMER or MetaCyc_GJI4_6021_MONOMER or MetaCyc_GJI4_6022_MONOMER or MetaCyc_GJI4_6023_MONOMER | -
MNXR59169_i: sarcosine:electron-transfer flavoprotein oxidoreductase (demethylating) | H2O + Electron-transferring flavoprotein + sarcosine <=> a reduced electron-transfer flavoprotein + glycine + formaldehyde | intracellular | 1.5.8.3 | BCAM0667 or BCAM2388 or BCAM2389 or BCAM2390 or BCAM2391 | -
MNXR2619_i: 5,10-Methylenetetrahydrofolate:glycine hydroxymethyltransferase | (6R)-5,10-methylenetetrahydrofolate + H2O + glycine <=> L-serine + (6S)-5,6,7,8-tetrahydrofolate | intracellular | 2.1.2.1 | BCAL3197 or BCAM2326 or BCAL0075 or MetaCyc_GJI4_5957_MONOMER or MetaCyc_GJI4_3278_MONOMER | -
MNXR4486_i: O-phospho-L-serine phosphohydrolase | H2O + O-phospho-L-serine <=> L-serine + phosphate | intracellular | 3.1.3.2, 3.1.3.26, 3.1.3.3, 3.1.3.8 | BCAL1852 or MetaCyc_GJI4_1886_MONOMER | -
MNXR4812_i: L-serine ammonia-lyase | NH4(+) + pyruvate <=> L-serine | intracellular | 4.2.1.13, 4.3.1.15, 4.3.1.17, 4.3.1.19 | BCAL0071 or BCAM2392 or BCAL0869 or BCAL2019 or BCAM1591 or BCAS0025 or MetaCyc_GJI4_6024_MONOMER or MetaCyc_GJI4_72_MONOMER or MetaCyc_GJI4_1258_MONOMER | -
MNXR58187_i: CDP-diacylglycerol:L-serine 3-phosphatidyltransferase | H(+) + CMP + 3-sn-phosphatidyl-L-serine <=> a CDP-diacylglycerol + L-serine | intracellular | 2.7.8.8 | BCAL2355 or MetaCyc_GJI4_2409_MONOMER | -
MNXR5139_i: L-serine hydro-lyase [adding 1-C-(indol-3-yl)glycerol 3-phosphate; L-tryptophan and glyceraldehyde-3-phosphate-forming] | H2O + D-glyceraldehyde 3-phosphate + L-tryptophan zwitterion <=> L-serine + (1S,2R)-1-C-(indol-3-yl)glycerol 3-phosphate(2-) | intracellular | 4.2.1.20 | BCAM0991 or BCAM0993 or MetaCyc_GJI4_4614_MONOMER or MetaCyc_GJI4_4616_MONOMER | -
MNXR5465_i: L-Serine:glyoxylate aminotransferase | L-serine + glyoxylate <=> glycine + 3-hydroxypyruvate | intracellular | 2.6.1.45 | BCAL3197 or BCAM2326 | -
MNXR5055_i: L-threonine acetaldehyde-lyase (glycine-forming) | glycine + acetaldehyde <=> L-threonine zwitterion | intracellular | 4.1.2.48, 4.1.2.5 | BCAM2671 or MetaCyc_GJI4_6313_MONOMER | -
MNXR5058_i: L-threonine ammonia-lyase (2-oxobutanoate-forming) | NH4(+) + 2-oxobutanoate <=> L-threonine zwitterion | intracellular | 4.3.1.19 | BCAL0869 or BCAL2019 or BCAM1591 or BCAS0025 or MetaCyc_GJI4_6505_MONOMER or MetaCyc_GJI4_5216_MONOMER or MetaCyc_GJI4_894_MONOMER | -
MNXR5064_i: O-phospho-L-homoserine phosphate-lyase (adding water;L-threonine-forming) | O-phosphonato-L-homoserine(2-) + H2O <=> L-threonine zwitterion + phosphate | intracellular | 4.2.3.1, 4.2.99.2 | BCAL1925 or MetaCyc_GJI4_1961_MONOMER | -
MNXR2743_i: Acetyl-CoA:glycine C-acetyltransferase | H(+) + CoA + L-2-amino-3-oxobutanoate <=> acetyl-CoA(4-) + glycine | intracellular | 2.3.1.29, 2.3.1.37 | BCAM0010 or MetaCyc_GJI4_3629_MONOMER | -
MNXR1151_i: R08557 | H(+) + NADH(2-) + betaine aldehyde <=> NAD(+) + choline | intracellular | 1.1.1.-, 1.1.1.1, 1.1.99.1 | BCAL0014 or BCAM1170 or BCAM2343 | -
MNXR6804_i: choline,reduced-ferredoxin:oxygen oxidoreductase | 2 H(+) + 2 reduced ferredoxin + dioxygen + choline <=> 2 oxidized ferredoxin + 2 H2O + betaine aldehyde | intracellular | 1.14.15.7 | BCAM0908 | -
MNXR56289_i: choline:acceptor 1-oxidoreductase | choline + an oxidized electron acceptor <=> AH2 + betaine aldehyde | intracellular | 1.1.99.1 | BCAL0014 or BCAM1170 or BCAM2343 or MetaCyc_GJI4_5974_MONOMER | -
MNXR18214_i: R08558 | H(+) + betaine aldehyde + NADPH <=> NADP(+) + choline | intracellular | 1.1.1.-, 1.1.1.1 | BCAL0014 or BCAM1170 or BCAM2343 | -
MNXR4811_i: D-serine ammonia-lyase | NH4(+) + pyruvate <=> D-serine zwitterion | intracellular | 4.3.1.18 | BCAL0864 or MetaCyc_GJI4_6427_MONOMER | -
MNXR314_i: aminoacetone:oxygen oxidoreductase(deaminating) | NH4(+) + hydrogen peroxide + methylglyoxal <=> ammonioacetone + H2O + dioxygen | intracellular | 1.4.3.21, 1.4.3.4 | BCAM0112 or BCAM0123 | -
MNXR8735_i: R09800 | H2O + ectoine zwitterion <=> N-alpha-Acetyl-L-2,4-diaminobutyrate | intracellular | 4.2.1.108 | BCAS0027 | -
MNXR19016_i: N2-acetyl-L-2,4-diaminobutanoate amidohydrolase | H2O + N-alpha-Acetyl-L-2,4-diaminobutyrate <=> acetate + L-2,4-diazaniumylbutyrate | intracellular | 3.5.1.- | BCAS0028 | -